One subsystem of AGORA2 Ureaplasma urealyticum serovar 2 str ATCC 27814, a genome-scale metabolic model of Ureaplasma urealyticum serovar 2 str ATCC 27814, version 2.01: 6 reactions.

1. Cobinamide adenyltransferase, EC 2.5.1.17
   ATP + Cobinamide + proton <-> Adenosyl cobinamide + triphosphate(5-)  (cytosol)

2. Adenosyl cobinamide kinase, EC 2.7.1.156
   Adenosyl cobinamide + ATP -> Adenosyl cobinamide phosphate + ADP + proton  (cytosol)

3. Adenosyl cobinamide phosphate guanyltransferase, EC 2.7.1.156
   Adenosyl cobinamide phosphate + GTP + proton -> Adenosine-GDP-cobinamide + Diphosphate  (cytosol)

4. Adenosylcobalamin 5-phosphate synthase, EC 3.1.3.73
   Adenosine-GDP-cobinamide + N1-(alpha-D-ribosyl)-5,6-dimethylbenzimidazole -> Adenosylcobalamin + GMP + proton  (cytosol)

5. Oxygen Independent coproporphyrinogen-III oxidase, EC 1.3.99.22
   2 S-Adenosyl-L-methionine + Coproporphyrinogen III -> 2 Carbon dioxide + 2 5-Deoxyadenosine + 2 L-methionine + Protoporphyrinogen IX  (cytosol)

6. alpha-ribazole 5-phosphate phosphatase, EC 3.1.3.-
   N1-(5-Phospho-alpha-D-ribosyl)-5,6-dimethylbenzimidazole + Water -> hydrogenphosphate + N1-(alpha-D-ribosyl)-5,6-dimethylbenzimidazole  (cytosol)

Subsystem: Vitamin B12 metabolism